v1 (niazchebuet/mazie_CH): Reactions with no subsystem (part 94 of 94)
Organism: Zea mays
2256 reactions and 3193 genes.

- H2O + Protein Tyrosine Phosphate ⇌ Orthophosphate + Protein Tyrosine in the  Mesophyll plastid. Protein-tyrosine-phosphate phosphohydrolase, encoded by LOC100283147 or LOC541880 or LOC100283147 or LOC100285379 or LOC100283147 or LOC100272878 or LOC100283147 or LOC100283587 or LOC100283147 or LOC100193119 or LOC100283147 or LOC100191574 or LOC100283147 or LOC100283531 or LOC100283147 or LOC100383730 or LOC100283147 or LOC732724 or LOC100283147 or LOC103635116 or LOC100283147 or LOC100284117 or LOC100283147 or LOC100285227 or LOC100283147 or LOC732727 or LOC100283147 or LOC100285381 or LOC100283147 or LOC100283963 or LOC100283147 or LOC100191983 or LOC100283147 or LOC541689 or LOC100283147 or LOC100282991 or LOC100283147 or LOC100272608 or LOC100283147 or LOC100282709 or LOC100283147 or AC203253.4_FGP001 or LOC100283147 or LOC100284443 or LOC100283147 or LOC100282515 or LOC100283147 or LOC100382937 or LOC100283147 or LOC103647081 or LOC100283147 or LOC100191164 or LOC100283147 or LOC103648286 or LOC100283147 or LOC100283495 or LOC100283147 or AC194264.3_FGP006 or LOC100283147 or LOC103643201 or LOC100283147 or LOC103643201 or LOC100283147 or LOC103643638 or LOC100283147 or LOC732725 or LOC541880 or LOC100285379 or LOC541880 or LOC100272878 or LOC541880 or LOC100283587 or LOC541880 or LOC100193119 or LOC541880 or LOC100191574 or LOC541880 or LOC100283531 or LOC541880 or LOC100383730 or LOC541880 or LOC732724 or LOC541880 or LOC103635116 or LOC541880 or LOC100284117 or LOC541880 or LOC100285227 or LOC541880 or LOC732727 or LOC541880 or LOC100285381 or LOC541880 or LOC100283963 or LOC541880 or LOC100191983 or LOC541880 or LOC541689 or LOC541880 or LOC100282991 or LOC541880 or LOC100272608 or LOC541880 or LOC100282709 or LOC541880 or AC203253.4_FGP001 or LOC541880 or LOC100284443 or LOC541880 or LOC100282515 or LOC541880 or LOC100382937 or LOC541880 or LOC103647081 or LOC541880 or LOC100191164 or LOC541880 or LOC103648286 or LOC541880 or LOC100283495 or LOC541880 or AC194264.3_FGP006 or LOC541880 or LOC103643201 or LOC541880 or LOC103643201 or LOC541880 or LOC103643638 or LOC541880 or LOC732725 or LOC100285379 or LOC100272878 or LOC100285379 or LOC100283587 or LOC100285379 or LOC100193119 or LOC100285379 or LOC100191574 or LOC100285379 or LOC100283531 or LOC100285379 or LOC100383730 or LOC100285379 or LOC732724 or LOC100285379 or LOC103635116 or LOC100285379 or LOC100284117 or LOC100285379 or LOC100285227 or LOC100285379 or LOC732727 or LOC100285379 or LOC100285381 or LOC100285379 or LOC100283963 or LOC100285379 or LOC100191983 or LOC100285379 or LOC541689 or LOC100285379 or LOC100282991 or LOC100285379 or LOC100272608 or LOC100285379 or LOC100282709 or LOC100285379 or AC203253.4_FGP001 or LOC100285379 or LOC100284443 or LOC100285379 or LOC100282515 or LOC100285379 or LOC100382937 or LOC100285379 or LOC103647081 or LOC100285379 or LOC100191164 or LOC100285379 or LOC103648286 or LOC100285379 or LOC100283495 or LOC100285379 or AC194264.3_FGP006 or LOC100285379 or LOC103643201 or LOC100285379 or LOC103643201 or LOC100285379 or LOC103643638 or LOC100285379 or LOC732725 or LOC100272878 or LOC100283587 or LOC100272878 or LOC100193119 or LOC100272878 or LOC100191574 or LOC100272878 or LOC100283531 or LOC100272878 or LOC100383730 or LOC100272878 or LOC732724 or LOC100272878 or LOC103635116 or LOC100272878 or LOC100284117 or LOC100272878 or LOC100285227 or LOC100272878 or LOC732727 or LOC100272878 or LOC100285381 or LOC100272878 or LOC100283963 or LOC100272878 or LOC100191983 or LOC100272878 or LOC541689 or LOC100272878 or LOC100282991 or LOC100272878 or LOC100272608 or LOC100272878 or LOC100282709 or LOC100272878 or AC203253.4_FGP001 or LOC100272878 or LOC100284443 or LOC100272878 or LOC100282515 or LOC100272878 or LOC100382937 or LOC100272878 or LOC103647081 or LOC100272878 or LOC100191164 or LOC100272878 or LOC103648286 or LOC100272878 or LOC100283495 or LOC100272878 or AC194264.3_FGP006 or LOC100272878 or LOC103643201 or LOC100272878 or LOC103643201 or LOC100272878 or LOC103643638 or LOC100272878 or LOC732725 or LOC100283587 or LOC100193119 or LOC100283587 or LOC100191574 or LOC100283587 or LOC100283531 or LOC100283587 or LOC100383730 or LOC100283587 or LOC732724 or LOC100283587 or LOC103635116 or LOC100283587 or LOC100284117 or LOC100283587 or LOC100285227 or LOC100283587 or LOC732727 or LOC100283587 or LOC100285381 or LOC100283587 or LOC100283963 or LOC100283587 or LOC100191983 or LOC100283587 or LOC541689 or LOC100283587 or LOC100282991 or LOC100283587 or LOC100272608 or LOC100283587 or LOC100282709 or LOC100283587 or AC203253.4_FGP001 or LOC100283587 or LOC100284443 or LOC100283587 or LOC100282515 or LOC100283587 or LOC100382937 or LOC100283587 or LOC103647081 or LOC100283587 or LOC100191164 or LOC100283587 or LOC103648286 or LOC100283587 or LOC100283495 or LOC100283587 or AC194264.3_FGP006 or LOC100283587 or LOC103643201 or LOC100283587 or LOC103643201 or LOC100283587 or LOC103643638 or LOC100283587 or LOC732725 or LOC100193119 or LOC100191574 or LOC100193119 or LOC100283531 or LOC100193119 or LOC100383730 or LOC100193119 or LOC732724 or LOC100193119 or LOC103635116 or LOC100193119 or LOC100284117 or LOC100193119 or LOC100285227 or LOC100193119 or LOC732727 or LOC100193119 or LOC100285381 or LOC100193119 or LOC100283963 or LOC100193119 or LOC100191983 or LOC100193119 or LOC541689 or LOC100193119 or LOC100282991 or LOC100193119 or LOC100272608 or LOC100193119 or LOC100282709 or LOC100193119 or AC203253.4_FGP001 or LOC100193119 or LOC100284443 or LOC100193119 or LOC100282515 or LOC100193119 or LOC100382937 or LOC100193119 or LOC103647081 or LOC100193119 or LOC100191164 or LOC100193119 or LOC103648286 or LOC100193119 or LOC100283495 or LOC100193119 or AC194264.3_FGP006 or LOC100193119 or LOC103643201 or LOC100193119 or LOC103643201 or LOC100193119 or LOC103643638 or LOC100193119 or LOC732725 or LOC100191574 or LOC100283531 or LOC100191574 or LOC100383730 or LOC100191574 or LOC732724 or LOC100191574 or LOC103635116 or LOC100191574 or LOC100284117 or LOC100191574 or LOC100285227 or LOC100191574 or LOC732727 or LOC100191574 or LOC100285381 or LOC100191574 or LOC100283963 or LOC100191574 or LOC100191983 or LOC100191574 or LOC541689 or LOC100191574 or LOC100282991 or LOC100191574 or LOC100272608 or LOC100191574 or LOC100282709 or LOC100191574 or AC203253.4_FGP001 or LOC100191574 or LOC100284443 or LOC100191574 or LOC100282515 or LOC100191574 or LOC100382937 or LOC100191574 or LOC103647081 or LOC100191574 or LOC100191164 or LOC100191574 or LOC103648286 or LOC100191574 or LOC100283495 or LOC100191574 or AC194264.3_FGP006 or LOC100191574 or LOC103643201 or LOC100191574 or LOC103643201 or LOC100191574 or LOC103643638 or LOC100191574 or LOC732725 or LOC100283531 or LOC100383730 or LOC100283531 or LOC732724 or LOC100283531 or LOC103635116 or LOC100283531 or LOC100284117 or LOC100283531 or LOC100285227 or LOC100283531 or LOC732727 or LOC100283531 or LOC100285381 or LOC100283531 or LOC100283963 or LOC100283531 or LOC100191983 or LOC100283531 or LOC541689 or LOC100283531 or LOC100282991 or LOC100283531 or LOC100272608 or LOC100283531 or LOC100282709 or LOC100283531 or AC203253.4_FGP001 or LOC100283531 or LOC100284443 or LOC100283531 or LOC100282515 or LOC100283531 or LOC100382937 or LOC100283531 or LOC103647081 or LOC100283531 or LOC100191164 or LOC100283531 or LOC103648286 or LOC100283531 or LOC100283495 or LOC100283531 or AC194264.3_FGP006 or LOC100283531 or LOC103643201 or LOC100283531 or LOC103643201 or LOC100283531 or LOC103643638 or LOC100283531 or LOC732725 or LOC100383730 or LOC732724 or LOC100383730 or LOC103635116 or LOC100383730 or LOC100284117 or LOC100383730 or LOC100285227 or LOC100383730 or LOC732727 or LOC100383730 or LOC100285381 or LOC100383730 or LOC100283963 or LOC100383730 or LOC100191983 or LOC100383730 or LOC541689 or LOC100383730 or LOC100282991 or LOC100383730 or LOC100272608 or LOC100383730 or LOC100282709 or LOC100383730 or AC203253.4_FGP001 or LOC100383730 or LOC100284443 or LOC100383730 or LOC100282515 or LOC100383730 or LOC100382937 or LOC100383730 or LOC103647081 or LOC100383730 or LOC100191164 or LOC100383730 or LOC103648286 or LOC100383730 or LOC100283495 or LOC100383730 or AC194264.3_FGP006 or LOC100383730 or LOC103643201 or LOC100383730 or LOC103643201 or LOC100383730 or LOC103643638 or LOC100383730 or LOC732725 or LOC732724 or LOC103635116 or LOC732724 or LOC100284117 or LOC732724 or LOC100285227 or LOC732724 or LOC732727 or LOC732724 or LOC100285381 or LOC732724 or LOC100283963 or LOC732724 or LOC100191983 or LOC732724 or LOC541689 or LOC732724 or LOC100282991 or LOC732724 or LOC100272608 or LOC732724 or LOC100282709 or LOC732724 or AC203253.4_FGP001 or LOC732724 or LOC100284443 or LOC732724 or LOC100282515 or LOC732724 or LOC100382937 or LOC732724 or LOC103647081 or LOC732724 or LOC100191164 or LOC732724 or LOC103648286 or LOC732724 or LOC100283495 or LOC732724 or AC194264.3_FGP006 or LOC732724 or LOC103643201 or LOC732724 or LOC103643201 or LOC732724 or LOC103643638 or LOC732724 or LOC732725 or LOC103635116 or LOC100284117 or LOC103635116 or LOC100285227 or LOC103635116 or LOC732727 or LOC103635116 or LOC100285381 or LOC103635116 or LOC100283963 or LOC103635116 or LOC100191983 or LOC103635116 or LOC541689 or LOC103635116 or LOC100282991 or LOC103635116 or LOC100272608 or LOC103635116 or LOC100282709 or LOC103635116 or AC203253.4_FGP001 or LOC103635116 or LOC100284443 or LOC103635116 or LOC100282515 or LOC103635116 or LOC100382937 or LOC103635116 or LOC103647081 or LOC103635116 or LOC100191164 or LOC103635116 or LOC103648286 or LOC103635116 or LOC100283495 or LOC103635116 or AC194264.3_FGP006 or LOC103635116 or LOC103643201 or LOC103635116 or LOC103643201 or LOC103635116 or LOC103643638 or LOC103635116 or LOC732725 or LOC100284117 or LOC100285227 or LOC100284117 or LOC732727 or LOC100284117 or LOC100285381 or LOC100284117 or LOC100283963 or LOC100284117 or LOC100191983 or LOC100284117 or LOC541689 or LOC100284117 or LOC100282991 or LOC100284117 or LOC100272608 or LOC100284117 or LOC100282709 or LOC100284117 or AC203253.4_FGP001 or LOC100284117 or LOC100284443 or LOC100284117 or LOC100282515 or LOC100284117 or LOC100382937 or LOC100284117 or LOC103647081 or LOC100284117 or LOC100191164 or LOC100284117 or LOC103648286 or LOC100284117 or LOC100283495 or LOC100284117 or AC194264.3_FGP006 or LOC100284117 or LOC103643201 or LOC100284117 or LOC103643201 or LOC100284117 or LOC103643638 or LOC100284117 or LOC732725 or LOC100285227 or LOC732727 or LOC100285227 or LOC100285381 or LOC100285227 or LOC100283963 or LOC100285227 or LOC100191983 or LOC100285227 or LOC541689 or LOC100285227 or LOC100282991 or LOC100285227 or LOC100272608 or LOC100285227 or LOC100282709 or LOC100285227 or AC203253.4_FGP001 or LOC100285227 or LOC100284443 or LOC100285227 or LOC100282515 or LOC100285227 or LOC100382937 or LOC100285227 or LOC103647081 or LOC100285227 or LOC100191164 or LOC100285227 or LOC103648286 or LOC100285227 or LOC100283495 or LOC100285227 or AC194264.3_FGP006 or LOC100285227 or LOC103643201 or LOC100285227 or LOC103643201 or LOC100285227 or LOC103643638 or LOC100285227 or LOC732725 or LOC732727 or LOC100285381 or LOC732727 or LOC100283963 or LOC732727 or LOC100191983 or LOC732727 or LOC541689 or LOC732727 or LOC100282991 or LOC732727 or LOC100272608 or LOC732727 or LOC100282709 or LOC732727 or AC203253.4_FGP001 or LOC732727 or LOC100284443 or LOC732727 or LOC100282515 or LOC732727 or LOC100382937 or LOC732727 or LOC103647081 or LOC732727 or LOC100191164 or LOC732727 or LOC103648286 or LOC732727 or LOC100283495 or LOC732727 or AC194264.3_FGP006 or LOC732727 or LOC103643201 or LOC732727 or LOC103643201 or LOC732727 or LOC103643638 or LOC732727 or LOC732725 or LOC100285381 or LOC100283963 or LOC100285381 or LOC100191983 or LOC100285381 or LOC541689 or LOC100285381 or LOC100282991 or LOC100285381 or LOC100272608 or LOC100285381 or LOC100282709 or LOC100285381 or AC203253.4_FGP001 or LOC100285381 or LOC100284443 or LOC100285381 or LOC100282515 or LOC100285381 or LOC100382937 or LOC100285381 or LOC103647081 or LOC100285381 or LOC100191164 or LOC100285381 or LOC103648286 or LOC100285381 or LOC100283495 or LOC100285381 or AC194264.3_FGP006 or LOC100285381 or LOC103643201 or LOC100285381 or LOC103643201 or LOC100285381 or LOC103643638 or LOC100285381 or LOC732725 or LOC100283963 or LOC100191983 or LOC100283963 or LOC541689 or LOC100283963 or LOC100282991 or LOC100283963 or LOC100272608 or LOC100283963 or LOC100282709 or LOC100283963 or AC203253.4_FGP001 or LOC100283963 or LOC100284443 or LOC100283963 or LOC100282515 or LOC100283963 or LOC100382937 or LOC100283963 or LOC103647081 or LOC100283963 or LOC100191164 or LOC100283963 or LOC103648286 or LOC100283963 or LOC100283495 or LOC100283963 or AC194264.3_FGP006 or LOC100283963 or LOC103643201 or LOC100283963 or LOC103643201 or LOC100283963 or LOC103643638 or LOC100283963 or LOC732725 or LOC100191983 or LOC541689 or LOC100191983 or LOC100282991 or LOC100191983 or LOC100272608 or LOC100191983 or LOC100282709 or LOC100191983 or AC203253.4_FGP001 or LOC100191983 or LOC100284443 or LOC100191983 or LOC100282515 or LOC100191983 or LOC100382937 or LOC100191983 or LOC103647081 or LOC100191983 or LOC100191164 or LOC100191983 or LOC103648286 or LOC100191983 or LOC100283495 or LOC100191983 or AC194264.3_FGP006 or LOC100191983 or LOC103643201 or LOC100191983 or LOC103643201 or LOC100191983 or LOC103643638 or LOC100191983 or LOC732725 or LOC541689 or LOC100282991 or LOC541689 or LOC100272608 or LOC541689 or LOC100282709 or LOC541689 or AC203253.4_FGP001 or LOC541689 or LOC100284443 or LOC541689 or LOC100282515 or LOC541689 or LOC100382937 or LOC541689 or LOC103647081 or LOC541689 or LOC100191164 or LOC541689 or LOC103648286 or LOC541689 or LOC100283495 or LOC541689 or AC194264.3_FGP006 or LOC541689 or LOC103643201 or LOC541689 or LOC103643201 or LOC541689 or LOC103643638 or LOC541689 or LOC732725 or LOC100282991 or LOC100272608 or LOC100282991 or LOC100282709 or LOC100282991 or AC203253.4_FGP001 or LOC100282991 or LOC100284443 or LOC100282991 or LOC100282515 or LOC100282991 or LOC100382937 or LOC100282991 or LOC103647081 or LOC100282991 or LOC100191164 or LOC100282991 or LOC103648286 or LOC100282991 or LOC100283495 or LOC100282991 or AC194264.3_FGP006 or LOC100282991 or LOC103643201 or LOC100282991 or LOC103643201 or LOC100282991 or LOC103643638 or LOC100282991 or LOC732725 or LOC100272608 or LOC100282709 or LOC100272608 or AC203253.4_FGP001 or LOC100272608 or LOC100284443 or LOC100272608 or LOC100282515 or LOC100272608 or LOC100382937 or LOC100272608 or LOC103647081 or LOC100272608 or LOC100191164 or LOC100272608 or LOC103648286 or LOC100272608 or LOC100283495 or LOC100272608 or AC194264.3_FGP006 or LOC100272608 or LOC103643201 or LOC100272608 or LOC103643201 or LOC100272608 or LOC103643638 or LOC100272608 or LOC732725 or LOC100282709 or AC203253.4_FGP001 or LOC100282709 or LOC100284443 or LOC100282709 or LOC100282515 or LOC100282709 or LOC100382937 or LOC100282709 or LOC103647081 or LOC100282709 or LOC100191164 or LOC100282709 or LOC103648286 or LOC100282709 or LOC100283495 or LOC100282709 or AC194264.3_FGP006 or LOC100282709 or LOC103643201 or LOC100282709 or LOC103643201 or LOC100282709 or LOC103643638 or LOC100282709 or LOC732725 or AC203253.4_FGP001 or LOC100284443 or AC203253.4_FGP001 or LOC100282515 or AC203253.4_FGP001 or LOC100382937 or AC203253.4_FGP001 or LOC103647081 or AC203253.4_FGP001 or LOC100191164 or AC203253.4_FGP001 or LOC103648286 or AC203253.4_FGP001 or LOC100283495 or AC203253.4_FGP001 or AC194264.3_FGP006 or AC203253.4_FGP001 or LOC103643201 or AC203253.4_FGP001 or LOC103643201 or AC203253.4_FGP001 or LOC103643638 or AC203253.4_FGP001 or LOC732725 or LOC100284443 or LOC100282515 or LOC100284443 or LOC100382937 or LOC100284443 or LOC103647081 or LOC100284443 or LOC100191164 or LOC100284443 or LOC103648286 or LOC100284443 or LOC100283495 or LOC100284443 or AC194264.3_FGP006 or LOC100284443 or LOC103643201 or LOC100284443 or LOC103643201 or LOC100284443 or LOC103643638 or LOC100284443 or LOC732725 or LOC100282515 or LOC100382937 or LOC100282515 or LOC103647081 or LOC100282515 or LOC100191164 or LOC100282515 or LOC103648286 or LOC100282515 or LOC100283495 or LOC100282515 or AC194264.3_FGP006 or LOC100282515 or LOC103643201 or LOC100282515 or LOC103643201 or LOC100282515 or LOC103643638 or LOC100282515 or LOC732725 or LOC100382937 or LOC103647081 or LOC100382937 or LOC100191164 or LOC100382937 or LOC103648286 or LOC100382937 or LOC100283495 or LOC100382937 or AC194264.3_FGP006 or LOC100382937 or LOC103643201 or LOC100382937 or LOC103643201 or LOC100382937 or LOC103643638 or LOC100382937 or LOC732725 or LOC103647081 or LOC100191164 or LOC103647081 or LOC103648286 or LOC103647081 or LOC100283495 or LOC103647081 or AC194264.3_FGP006 or LOC103647081 or LOC103643201 or LOC103647081 or LOC103643201 or LOC103647081 or LOC103643638 or LOC103647081 or LOC732725 or LOC100191164 or LOC103648286 or LOC100191164 or LOC100283495 or LOC100191164 or AC194264.3_FGP006 or LOC100191164 or LOC103643201 or LOC100191164 or LOC103643201 or LOC100191164 or LOC103643638 or LOC100191164 or LOC732725 or LOC103648286 or LOC100283495 or LOC103648286 or AC194264.3_FGP006 or LOC103648286 or LOC103643201 or LOC103648286 or LOC103643201 or LOC103648286 or LOC103643638 or LOC103648286 or LOC732725 or LOC100283495 or AC194264.3_FGP006 or LOC100283495 or LOC103643201 or LOC100283495 or LOC103643201 or LOC100283495 or LOC103643638 or LOC100283495 or LOC732725 or AC194264.3_FGP006 or LOC103643201 or AC194264.3_FGP006 or LOC103643201 or AC194264.3_FGP006 or LOC103643638 or AC194264.3_FGP006 or LOC732725 or LOC103643201 or LOC103643201 or LOC103643201 or LOC103643638 or LOC103643201 or LOC732725 or LOC103643201 or LOC103643638 or LOC103643201 or LOC732725 or LOC103643638 or LOC732725.
- ATP + HCO3 + Bccp-Monomers ⇌ ADP + Orthophosphate + Carboxybiotin-Bccp in the  Bundle sheath cytosol. biotin-carboxyl-carrier-protein carbon-dioxide ligase (ADP-forming), encoded by LOC100193636.
- Acetyl-CoA + Carboxybiotin-Bccp ⇌ Malonyl-CoA + Bccp-Monomers in the  Bundle sheath cytosol. Acetyl-CoA carbon-dioxide ligase (ADP-forming), encoded by LOC100193636.
- 20 H+ + 20 NADPH + Acetyl-CoA + 10 Malonyl-CoA ⇌ 10 H2O + 10 CO2 + 11 CoA + 20 NADP + Long-Chain Fatty Acid in the  Bundle sheath cytosol. acyl-CoA malonyl-CoA C-acyltransferase(decarboxylating, oxoacyl- and enoyl-reducing and thioester-hydrolysing), encoded by rps12 or LOC100275856 or rps12 or LOC100272552 or LOC100275856 or LOC100272552.